One subsystem of AGORA2 Helicobacter pylori Gambia94 24, a genome-scale metabolic model of Helicobacter pylori Gambia94 24, version 2.01: 99 reactions and 6 genes.
Reactions are grouped by the subsystem they have in other AGORA2 strains.

- 2-methylpropionyl-ACP,isobutyryl-ACP + H+ + Malonyl-[acyl-carrier protein] => 4-methyl-3-oxo-pentanoyl-ACP + acyl carrier protein + CO2 in the cytoplasm. 2-methylpropionyl-ACPmalonyl-[acyl-carrier-protein] C-acyltransferase (decarboxylating) (EC 2.3.1.41), encoded by HPGAM_RS01130 and HPGAM_RS02805.
- 4-methyl-3-oxo-pentanoyl-ACP + H+ + NADPH <=> 4-methyl-3-hydroxy-pentanoyl-ACP + NADP+ in the cytoplasm. 4-methyl-3-oxo-pentanoyl-ACPNADP+ oxidoreductase (EC 1.1.1.100), encoded by HPGAM_RS02265 or HPGAM_RS02815.
- 3-methylbutanoyl-ACP,isovaleryl-ACP + H+ + Malonyl-[acyl-carrier protein] => 5-methyl-3-oxo-hexanoyl-ACP + acyl carrier protein + CO2 in the cytoplasm. 3-methylbutanoyl-ACPmalonyl-[acyl-carrier-protein] C-acyltransferase (decarboxylating) (EC 2.3.1.41), encoded by HPGAM_RS01130 and HPGAM_RS02805.
- 5-methyl-3-oxo-hexanoyl-ACP + H+ + NADPH <=> 5-methyl-3-hydroxy-hexanoyl-ACP + NADP+ in the cytoplasm. 5-methyl-3-oxo-hexanoyl-ACPNADP+ oxidoreductase (EC 1.1.1.100), encoded by HPGAM_RS02265 or HPGAM_RS02815.
- 5-methyl-3-hydroxy-hexanoyl-ACP => 5-methyl-trans-hex-2-enoyl-ACP + H2O in the cytoplasm. 5-methyl-3-hydroxy-hexanoyl-ACP hydro-lyase (EC 4.2.1.59), no gene assigned.
- 5-methyl-trans-hex-2-enoyl-ACP + H+ + NADH => 5-methyl-hexanoyl-ACP + NAD+ in the cytoplasm. 5-methyl-trans-hex-2-enoyl-ACPNAD+ oxidoreductase (A-specific) (EC 1.3.1.9), encoded by HPGAM_RS00980.
- 5-methyl-hexanoyl-ACP + H+ + Malonyl-[acyl-carrier protein] => 7-methyl-3-oxo-octanoyl-ACP + acyl carrier protein + CO2 in the cytoplasm. 5-methyl-hexanoyl-ACPmalonyl-[acyl-carrier-protein] C-acyltransferase (decarboxylating) (EC 2.3.1.41), encoded by HPGAM_RS01130 and HPGAM_RS02805.
- 7-methyl-3-oxo-octanoyl-ACP + H+ + NADPH <=> 7-methyl-3-hydroxy-octanoyl-ACP + NADP+ in the cytoplasm. 7-methyl-3-oxo-octanoyl-ACPNADP+ oxidoreductase (EC 1.1.1.100), encoded by HPGAM_RS02815 or HPGAM_RS02265.
- 7-methyl-3-hydroxy-octanoyl-ACP => 7-methyl-trans-oct-2-enoyl-ACP + H2O in the cytoplasm. 7-methyl-3-hydroxy-octanoyl-ACP hydro-lyase (EC 4.2.1.59), no gene assigned.
- 7-methyl-trans-oct-2-enoyl-ACP + H+ + NADH => 7-methyl-octanoyl-ACP + NAD+ in the cytoplasm. 7-methyl-trans-oct-2-enoyl-ACPNAD+ oxidoreductase (A-specific) (EC 1.3.1.9), encoded by HPGAM_RS00980.
- 7-methyl-octanoyl-ACP + H+ + Malonyl-[acyl-carrier protein] => 9-methyl-3-oxo-decanoyl-ACP + acyl carrier protein + CO2 in the cytoplasm. 7-methyl-octanoyl-ACPmalonyl-[acyl-carrier-protein] C-acyltransferase (decarboxylating) (EC 2.3.1.41), encoded by HPGAM_RS02805 and HPGAM_RS01130.
- 9-methyl-3-oxo-decanoyl-ACP + H+ + NADPH <=> 9-methyl-3-hydroxy-decanoyl-ACP + NADP+ in the cytoplasm. 9-methyl-3-oxo-decanoyl-ACPNADP+ oxidoreductase (EC 1.1.1.100), encoded by HPGAM_RS02815 or HPGAM_RS02265.
- 9-methyl-3-hydroxy-decanoyl-ACP => 9-methyl-trans-dec-2-enoyl-ACP + H2O in the cytoplasm. 9-methyl-3-hydroxy-decanoyl-ACP hydro-lyase (EC 4.2.1.59), no gene assigned.
- 9-methyl-trans-dec-2-enoyl-ACP + H+ + NADH => 9-methyl-decanoyl-ACP + NAD+ in the cytoplasm. 9-methyl-trans-dec-2-enoyl-ACPNAD+ oxidoreductase (A-specific) (EC 1.3.1.9), encoded by HPGAM_RS00980.
- 9-methyl-decanoyl-ACP + H+ + Malonyl-[acyl-carrier protein] => 11-methyl-3-oxo-dodecanoyl-ACP + acyl carrier protein + CO2 in the cytoplasm. 9-methyl-decanoyl-ACPmalonyl-[acyl-carrier-protein] C-acyltransferase (decarboxylating) (EC 2.3.1.41), encoded by HPGAM_RS02805 and HPGAM_RS01130.
- 11-methyl-3-oxo-dodecanoyl-ACP + H+ + NADPH <=> 11-methyl-3-hydroxy-dodecanoyl-ACP + NADP+ in the cytoplasm. 11-methyl-3-oxo-dodecanoyl-ACPNADP+ oxidoreductase (EC 1.1.1.100), encoded by HPGAM_RS02265 or HPGAM_RS02815.
- 11-methyl-3-hydroxy-dodecanoyl-ACP => 11-methyl-trans-dodec-2-enoyl-ACP + H2O in the cytoplasm. 11-methyl-3-hydroxy-dodecanoyl-ACP hydro-lyase (EC 4.2.1.59), no gene assigned.
- 11-methyl-trans-dodec-2-enoyl-ACP + H+ + NADH => 11-methyl-dodecanoyl-ACP + NAD+ in the cytoplasm. 11-methyl-trans-dodec-2-enoyl-ACPNAD+ oxidoreductase (A-specific) (EC 1.3.1.9), encoded by HPGAM_RS00980.
- 11-methyl-dodecanoyl-ACP + H+ + Malonyl-[acyl-carrier protein] => 13-methyl-3-oxo-tetra-decanoyl-ACP + acyl carrier protein + CO2 in the cytoplasm. 11-methyl-dodecanoyl-ACPmalonyl-[acyl-carrier-protein] C-acyltransferase (decarboxylating) (EC 2.3.1.41), encoded by HPGAM_RS02805 and HPGAM_RS01130.
- 13-methyl-3-oxo-tetra-decanoyl-ACP + H+ + NADPH <=> 13-methyl-3-hydroxy-tetra-decanoyl-ACP + NADP+ in the cytoplasm. 13-methyl-3-oxo-tetra-decanoyl-ACPNADP+ oxidoreductase (EC 1.1.1.100), encoded by HPGAM_RS02815 or HPGAM_RS02265.
- 13-methyl-3-hydroxy-tetra-decanoyl-ACP => 13-methyl-trans-tetra-dec-2-enoyl-ACP + H2O in the cytoplasm. 13-methyl-3-hydroxy-tetra-decanoyl-ACP hydro-lyase (EC 4.2.1.59), no gene assigned.
- 13-methyl-trans-tetra-dec-2-enoyl-ACP + H+ + NADH => 13-methyl-tetra-decanoyl-ACP + NAD+ in the cytoplasm. 13-methyl-trans-tetra-dec-2-enoyl-ACPNAD+ oxidoreductase (A-specific) (EC 1.3.1.9), encoded by HPGAM_RS00980.
- 13-methyl-tetra-decanoyl-ACP + H+ + Malonyl-[acyl-carrier protein] => 15-methyl-3-oxo-hexa-decanoyl-ACP + acyl carrier protein + CO2 in the cytoplasm. 13-methyl-tetra-decanoyl-ACPmalonyl-[acyl-carrier-protein] C-acyltransferase (decarboxylating) (EC 2.3.1.41), encoded by HPGAM_RS02805 and HPGAM_RS01130.
- 15-methyl-3-oxo-hexa-decanoyl-ACP + H+ + NADPH <=> 15-methyl-3-hydroxy-hexa-decanoyl-ACP + NADP+ in the cytoplasm. 15-methyl-3-oxo-hexa-decanoyl-ACPNADP+ oxidoreductase (EC 1.1.1.100), encoded by HPGAM_RS02265 or HPGAM_RS02815.
- 15-methyl-3-hydroxy-hexa-decanoyl-ACP => 15-methyl-trans-hexa-dec-2-enoyl-ACP + H2O in the cytoplasm. 15-methyl-3-hydroxy-hexa-decanoyl-ACP hydro-lyase (EC 4.2.1.59), no gene assigned.
- 15-methyl-trans-hexa-dec-2-enoyl-ACP + H+ + NADH => 15-methyl-hexa-decanoyl-ACP + NAD+ in the cytoplasm. 15-methyl-trans-hexa-dec-2-enoyl-ACPNAD+ oxidoreductase (A-specific) (EC 1.3.1.9), encoded by HPGAM_RS00980.
- 2-methylbutanoyl-ACP,2-methylbutyryl-ACP + H+ + Malonyl-[acyl-carrier protein] => 4-methyl-3-oxo-hexanoyl-ACP + acyl carrier protein + CO2 in the cytoplasm. 4-methyl-3-oxo-hexanoyl-ACPmalonyl-[acyl-carrier-protein] C-acyltransferase (decarboxylating) (EC 2.3.1.41), encoded by HPGAM_RS02805 and HPGAM_RS01130.
- 4-methyl-3-oxo-hexanoyl-ACP + H+ + NADPH <=> 4-methyl-3-hydroxy-hexanoyl-ACP + NADP+ in the cytoplasm. 4-methyl-3-oxo-hexanoyl-ACPNADP+ oxidoreductase (EC 1.1.1.100), encoded by HPGAM_RS02815 or HPGAM_RS02265.
- 4-methyl-3-hydroxy-hexanoyl-ACP => 4-methyl-trans-hex-2-enoyl-ACP + H2O in the cytoplasm. 4-methyl-3-hydroxy-hexanoyl-ACP hydro-lyase (EC 4.2.1.59), no gene assigned.
- 4-methyl-trans-hex-2-enoyl-ACP + H+ + NADH => 4-methyl-hexanoyl-ACP + NAD+ in the cytoplasm. 4-methyl-trans-hex-2-enoyl-ACPNAD+ oxidoreductase (A-specific) (EC 1.3.1.9), encoded by HPGAM_RS00980.
- 4-methyl-hexanoyl-ACP + H+ + Malonyl-[acyl-carrier protein] => 6-methyl-3-oxo-octanoyl-ACP + acyl carrier protein + CO2 in the cytoplasm. 4-methyl-hexanoyl-ACPmalonyl-[acyl-carrier-protein] C-acyltransferase (decarboxylating) (EC 2.3.1.41), encoded by HPGAM_RS02805 and HPGAM_RS01130.
- 6-methyl-3-oxo-octanoyl-ACP + H+ + NADPH <=> 6-methyl-3-hydroxy-octanoyl-ACP + NADP+ in the cytoplasm. 6-methyl-3-oxo-octanoyl-ACPNADP+ oxidoreductase (EC 1.1.1.100), encoded by HPGAM_RS02265 or HPGAM_RS02815.
- 6-methyl-3-hydroxy-octanoyl-ACP => 6-methyl-trans-oct-2-enoyl-ACP + H2O in the cytoplasm. 6-methyl-3-hydroxy-octanoyl-ACP hydro-lyase (EC 4.2.1.59), no gene assigned.
- 6-methyl-trans-oct-2-enoyl-ACP + H+ + NADH => 6-methyl-octanoyl-ACP + NAD+ in the cytoplasm. 6-methyl-trans-oct-2-enoyl-ACPNAD+ oxidoreductase (A-specific) (EC 1.3.1.9), encoded by HPGAM_RS00980.
- 6-methyl-octanoyl-ACP + H+ + Malonyl-[acyl-carrier protein] => 8-methyl-3-oxo-decanoyl-ACP + acyl carrier protein + CO2 in the cytoplasm. 6-methyl-octanoyl-ACPmalonyl-[acyl-carrier-protein] C-acyltransferase (decarboxylating) (EC 2.3.1.41), encoded by HPGAM_RS02805 and HPGAM_RS01130.
- 8-methyl-3-oxo-decanoyl-ACP + H+ + NADPH <=> 8-methyl-3-hydroxy-decanoyl-ACP + NADP+ in the cytoplasm. 8-methyl-3-oxo-decanoyl-ACPNADP+ oxidoreductase (EC 1.1.1.100), encoded by HPGAM_RS02815 or HPGAM_RS02265.
- 8-methyl-3-hydroxy-decanoyl-ACP => 8-methyl-trans-dec-2-enoyl-ACP + H2O in the cytoplasm. 8-methyl-3-hydroxy-decanoyl-ACP hydro-lyase (EC 4.2.1.59), no gene assigned.
- 8-methyl-trans-dec-2-enoyl-ACP + H+ + NADH => 8-methyl-decanoyl-ACP + NAD+ in the cytoplasm. 8-methyl-trans-dec-2-enoyl-ACPNAD+ oxidoreductase (A-specific) (EC 1.3.1.9), encoded by HPGAM_RS00980.
- 8-methyl-decanoyl-ACP + H+ + Malonyl-[acyl-carrier protein] => 10-methyl-3-oxo-dodecanoyl-ACP + acyl carrier protein + CO2 in the cytoplasm. 8-methyl-decanoyl-ACPmalonyl-[acyl-carrier-protein] C-acyltransferase (decarboxylating) (EC 2.3.1.41), encoded by HPGAM_RS02805 and HPGAM_RS01130.
- 10-methyl-3-oxo-dodecanoyl-ACP + H+ + NADPH <=> 10-methyl-3-hydroxy-dodecanoyl-ACP + NADP+ in the cytoplasm. 10-methyl-3-oxo-dodecanoyl-ACPNADP+ oxidoreductase (EC 1.1.1.100), encoded by HPGAM_RS02265 or HPGAM_RS02815.
- 10-methyl-3-hydroxy-dodecanoyl-ACP => 10-methyl-trans-dodec-2-enoyl-ACP + H2O in the cytoplasm. 10-methyl-3-hydroxy-dodecanoyl-ACP hydro-lyase (EC 4.2.1.59), no gene assigned.
- 10-methyl-trans-dodec-2-enoyl-ACP + H+ + NADH => 10-methyl-dodecanoyl-ACP + NAD+ in the cytoplasm. 10-methyl-trans-dodec-2-enoyl-ACPNAD+ oxidoreductase (A-specific) (EC 1.3.1.9), encoded by HPGAM_RS00980.
- 10-methyl-dodecanoyl-ACP + H+ + Malonyl-[acyl-carrier protein] => 12-methyl-3-oxo-tetra-decanoyl-ACP + acyl carrier protein + CO2 in the cytoplasm. 10-methyl-dodecanoyl-ACPmalonyl-[acyl-carrier-protein] C-acyltransferase (decarboxylating) (EC 2.3.1.41), encoded by HPGAM_RS01130 and HPGAM_RS02805.
- 12-methyl-3-oxo-tetra-decanoyl-ACP + H+ + NADPH <=> 12-methyl-3-hydroxy-tetra-decanoyl-ACP + NADP+ in the cytoplasm. 12-methyl-3-oxo-tetra-decanoyl-ACPNADP+ oxidoreductase (EC 1.1.1.100), encoded by HPGAM_RS02815 or HPGAM_RS02265.
- 12-methyl-3-hydroxy-tetra-decanoyl-ACP => 12-methyl-trans-tetra-dec-2-enoyl-ACP + H2O in the cytoplasm. 12-methyl-3-hydroxy-tetra-decanoyl-ACP hydro-lyase (EC 4.2.1.59), no gene assigned.
- 12-methyl-trans-tetra-dec-2-enoyl-ACP + H+ + NADH => 12-methyl-tetra-decanoyl-ACP + NAD+ in the cytoplasm. 12-methyl-trans-tetra-dec-2-enoyl-ACPNAD+ oxidoreductase (A-specific) (EC 1.3.1.9), encoded by HPGAM_RS00980.
- 12-methyl-tetra-decanoyl-ACP + H+ + Malonyl-[acyl-carrier protein] => 14-methyl-3-oxo-hexa-decanoyl-ACP + acyl carrier protein + CO2 in the cytoplasm. 12-methyl-tetra-decanoyl-ACPmalonyl-[acyl-carrier-protein] C-acyltransferase (decarboxylating) (EC 2.3.1.41), encoded by HPGAM_RS02805 and HPGAM_RS01130.
- 14-methyl-3-oxo-hexa-decanoyl-ACP + H+ + NADPH <=> 14-methyl-3-hydroxy-hexa-decanoyl-ACP + NADP+ in the cytoplasm. 14-methyl-3-oxo-hexa-decanoyl-ACPNADP+ oxidoreductase (EC 1.1.1.100), encoded by HPGAM_RS02815 or HPGAM_RS02265.
- 14-methyl-3-hydroxy-hexa-decanoyl-ACP => 14-methyl-trans-hexa-dec-2-enoyl-ACP + H2O in the cytoplasm. 14-methyl-3-hydroxy-hexa-decanoyl-ACP hydro-lyase (EC 4.2.1.59), no gene assigned.
- 14-methyl-trans-hexa-dec-2-enoyl-ACP + H+ + NADH => 14-methyl-hexa-decanoyl-ACP + NAD+ in the cytoplasm. 14-methyl-trans-hexa-dec-2-enoyl-ACPNAD+ oxidoreductase (A-specific) (EC 1.3.1.9), encoded by HPGAM_RS00980.
- 10-methyl-trans-undec-2-enoyl-ACP + H+ + NADH => 10-methyl-undecanoyl-ACP + NAD+ in the cytoplasm. 10-methyl-trans-undec-2-enoyl-ACPNAD+ oxidoreductase (A-specific) (EC 1.3.1.9), encoded by HPGAM_RS00980.
- 10-methyl-undecanoyl-ACP + H+ + Malonyl-[acyl-carrier protein] => 12-methyl-3-oxo-tridecanoyl-ACP + acyl carrier protein + CO2 in the cytoplasm. 10-methyl-undecanoyl-ACPmalonyl-[acyl-carrier-protein] C-acyltransferase (decarboxylating) (EC 2.3.1.41), encoded by HPGAM_RS01130 and HPGAM_RS02805.
- 12-methyl-3-oxo-tridecanoyl-ACP + H+ + NADPH <=> 12-methyl-3-hydroxy-tridecanoyl-ACP + NADP+ in the cytoplasm. 12-methyl-3-oxo-tridecanoyl-ACPNADP+ oxidoreductase (EC 1.1.1.100), encoded by HPGAM_RS02265 or HPGAM_RS02815.
- 12-methyl-trans-tridec-2-enoyl-ACP + H+ + NADH => 12-methyl-tridecanoyl-ACP + NAD+ in the cytoplasm. 12-methyl-trans-tridec-2-enoyl-ACPNAD+ oxidoreductase (A-specific) (EC 1.3.1.9), encoded by HPGAM_RS00980.
- 12-methyl-tridecanoyl-ACP + H+ + Malonyl-[acyl-carrier protein] => 14-methyl-3-oxo-pentadecanoyl-ACP + acyl carrier protein + CO2 in the cytoplasm. 12-methyl-tridecanoyl-ACPmalonyl-[acyl-carrier-protein] C-acyltransferase (decarboxylating) (EC 2.3.1.41), encoded by HPGAM_RS02805 and HPGAM_RS01130.
- 14-methyl-3-oxo-pentadecanoyl-ACP + H+ + NADPH <=> 14-methyl-3-hydroxy-pentadecanoyl-ACP + NADP+ in the cytoplasm. 14-methyl-3-oxo-pentadecanoyl-ACPNADP+ oxidoreductase (EC 1.1.1.100), encoded by HPGAM_RS02815 or HPGAM_RS02265.
- 14-methyl-trans-pentadec-2-enoyl-ACP + H+ + NADH => 14-methyl-pentadecanoyl-ACP + NAD+ in the cytoplasm. 14-methyl-trans-pentadec-2-enoyl-ACPNAD+ oxidoreductase (A-specific) (EC 1.3.1.9), encoded by HPGAM_RS00980.
- 4-methyl-trans-pent-2-enoyl-ACP + H+ + NADH => 4-methyl-pentanoyl-ACP + NAD+ in the cytoplasm. 4-methyl-trans-pent-2-enoyl-ACPNAD+ oxidoreductase (A-specific) (EC 1.3.1.9), encoded by HPGAM_RS00980.
- 4-methyl-pentanoyl-ACP + H+ + Malonyl-[acyl-carrier protein] => 6-methyl-3-oxo-heptanoyl-ACP + acyl carrier protein + CO2 in the cytoplasm. 4-methyl-pentanoyl-ACPmalonyl-[acyl-carrier-protein] C-acyltransferase (decarboxylating) (EC 2.3.1.41), encoded by HPGAM_RS01130 and HPGAM_RS02805.
- 6-methyl-3-oxo-heptanoyl-ACP + H+ + NADPH <=> 6-methyl-3-hydroxy-heptanoyl-ACP + NADP+ in the cytoplasm. 6-methyl-3-oxo-heptanoyl-ACPNADP+ oxidoreductase (EC 1.1.1.100), encoded by HPGAM_RS02265 or HPGAM_RS02815.
- 6-methyl-trans-hept-2-enoyl-ACP + H+ + NADH => 6-methyl-heptanoyl-ACP + NAD+ in the cytoplasm. 6-methyl-trans-hept-2-enoyl-ACPNAD+ oxidoreductase (A-specific) (EC 1.3.1.9), encoded by HPGAM_RS00980.
- 6-methyl-heptanoyl-ACP + H+ + Malonyl-[acyl-carrier protein] => 8-methyl-3-oxo-nonanoyl-ACP + acyl carrier protein + CO2 in the cytoplasm. 6-methyl-heptanoyl-ACPmalonyl-[acyl-carrier-protein] C-acyltransferase (decarboxylating) (EC 2.3.1.41), encoded by HPGAM_RS02805 and HPGAM_RS01130.
- 8-methyl-3-oxo-nonanoyl-ACP + H+ + NADPH <=> 8-methyl-3-hydroxy-nonanoyl-ACP + NADP+ in the cytoplasm. 8-methyl-3-oxo-nonanoyl-ACPNADP+ oxidoreductase (EC 1.1.1.100), encoded by HPGAM_RS02265 or HPGAM_RS02815.
- 8-methyl-trans-non-2-enoyl-ACP + H+ + NADH => 8-methyl-nonanoyl-ACP + NAD+ in the cytoplasm. 8-methyl-trans-non-2-enoyl-ACPNAD+ oxidoreductase (A-specific) (EC 1.3.1.9), encoded by HPGAM_RS00980.
- 8-methyl-nonanoyl-ACP + H+ + Malonyl-[acyl-carrier protein] => 10-methyl-3-oxo-undecanoyl-ACP + acyl carrier protein + CO2 in the cytoplasm. 8-methyl-nonanoyl-ACPmalonyl-[acyl-carrier-protein] C-acyltransferase (decarboxylating) (EC 2.3.1.41), encoded by HPGAM_RS01130 and HPGAM_RS02805.
- 10-methyl-3-oxo-undecanoyl-ACP + H+ + NADPH <=> 10-methyl-3-hydroxy-undecanoyl-ACP + NADP+ in the cytoplasm. 10-methyl-3-oxo-undecanoyl-ACPNADP+ oxidoreductase (EC 1.1.1.100), encoded by HPGAM_RS02265 or HPGAM_RS02815.
- Acetyl-ACP + H+ + Malonyl-[acyl-carrier protein] => acyl carrier protein + Acetoacetyl-ACP + CO2 in the cytoplasm. beta-ketoacyl-ACP synthase (EC 2.3.1.41), encoded by HPGAM_RS01130 and HPGAM_RS02805.
- Acetoacetyl-ACP + H+ + NADPH <=> (3R)-3-Hydroxyacyl-[acyl-carrier protein] + NADP+ in the cytoplasm. 3-oxoacyl-[acyl-carrier-protein] reductase (n-C4:0) (EC 1.1.1.100), encoded by HPGAM_RS02815 or HPGAM_RS02265 or WP_001160858.1.
- (3R)-3-Hydroxyacyl-[acyl-carrier protein] => But-2-enoyl-[acyl-carrier protein] + H2O in the cytoplasm. 3-hydroxyacyl-[acyl-carrier-protein] dehydratase (n-C4:0) (EC 4.2.1.59), no gene assigned.
- But-2-enoyl-[acyl-carrier protein] + H+ + NADH => Butyryl-ACP (n-C4:0ACP) + NAD+ in the cytoplasm. enoyl-[acyl-carrier-protein] reductase (NADH) (n-C4:0) (EC 1.3.1.9), encoded by HPGAM_RS00980.
- Butyryl-ACP (n-C4:0ACP) + H+ + Malonyl-[acyl-carrier protein] => 3-Oxohexanoyl-[acyl-carrier protein] + acyl carrier protein + CO2 in the cytoplasm. 3-oxoacyl-[acyl-carrier-protein] synthase (n-C6:0) (EC 2.3.1.41), encoded by HPGAM_RS01130 and HPGAM_RS02805.
- 3-Oxohexanoyl-[acyl-carrier protein] + H+ + NADPH <=> (R)-3-Hydroxyhexanoyl-[acyl-carrier protein] + NADP+ in the cytoplasm. 3-oxoacyl-[acyl-carrier-protein] reductase (n-C6:0) (EC 1.1.1.100), encoded by HPGAM_RS02265 or HPGAM_RS02815 or WP_001160858.1.
- (R)-3-Hydroxyhexanoyl-[acyl-carrier protein] => H2O + trans-Hex-2-enoyl-[acyl-carrier protein] in the cytoplasm. 3-hydroxyacyl-[acyl-carrier-protein] dehydratase (n-C6:0) (EC 4.2.1.59), no gene assigned.
- H+ + NADH + trans-Hex-2-enoyl-[acyl-carrier protein] => Hexanoyl-ACP (n-C6:0ACP) + NAD+ in the cytoplasm. enoyl-[acyl-carrier-protein] reductase (NADH) (n-C6:0) (EC 1.3.1.9), encoded by HPGAM_RS00980.
- H+ + Hexanoyl-ACP (n-C6:0ACP) + Malonyl-[acyl-carrier protein] => 3-Oxooctanoyl-[acyl-carrier protein] + acyl carrier protein + CO2 in the cytoplasm. 3-oxoacyl-[acyl-carrier-protein] synthase (n-C8:0) (EC 2.3.1.41), encoded by HPGAM_RS01130 and HPGAM_RS02805.
- 3-Oxooctanoyl-[acyl-carrier protein] + H+ + NADPH <=> (R)-3-Hydroxyoctanoyl-[acyl-carrier protein] + NADP+ in the cytoplasm. 3-oxoacyl-[acyl-carrier-protein] reductase (n-C8:0) (EC 1.1.1.100), encoded by HPGAM_RS02815 or HPGAM_RS02265 or WP_001160858.1.
- (R)-3-Hydroxyoctanoyl-[acyl-carrier protein] => H2O + trans-Oct-2-enoyl-[acyl-carrier protein] in the cytoplasm. 3-hydroxyacyl-[acyl-carrier-protein] dehydratase (n-C8:0) (EC 4.2.1.59), no gene assigned.
- H+ + NADH + trans-Oct-2-enoyl-[acyl-carrier protein] => NAD+ + Octanoyl-ACP (n-C8:0ACP) in the cytoplasm. enoyl-[acyl-carrier-protein] reductase (NADH) (n-C8:0) (EC 1.3.1.9), encoded by HPGAM_RS00980.
- H+ + Malonyl-[acyl-carrier protein] + Octanoyl-ACP (n-C8:0ACP) => 3-Oxodecanoyl-[acyl-carrier protein] + acyl carrier protein + CO2 in the cytoplasm. 3-oxoacyl-[acyl-carrier-protein] synthase (n-C10:0) (EC 2.3.1.41), encoded by HPGAM_RS02805 and HPGAM_RS01130.
- 3-Oxodecanoyl-[acyl-carrier protein] + H+ + NADPH <=> (R)-3-Hydroxydecanoyl-[acyl-carrier protein] + NADP+ in the cytoplasm. 3-oxoacyl-[acyl-carrier-protein] reductase (n-C10:0) (EC 1.1.1.100), encoded by HPGAM_RS02265 or HPGAM_RS02815 or WP_001160858.1.
- (R)-3-Hydroxydecanoyl-[acyl-carrier protein] => H2O + trans-Dec-2-enoyl-[acyl-carrier protein] in the cytoplasm. 3-hydroxyacyl-[acyl-carrier-protein] dehydratase (n-C10:0) (EC 4.2.1.59), no gene assigned.
- H+ + NADH + trans-Dec-2-enoyl-[acyl-carrier protein] => Decanoyl-ACP (n-C10:0ACP) + NAD+ in the cytoplasm. enoyl-[acyl-carrier-protein] reductase (NADH) (n-C10:0) (EC 1.3.1.9), encoded by HPGAM_RS00980.
- Decanoyl-ACP (n-C10:0ACP) + H+ + Malonyl-[acyl-carrier protein] => 3-Oxododecanoyl-[acyl-carrier protein] + acyl carrier protein + CO2 in the cytoplasm. 3-oxoacyl-[acyl-carrier-protein] synthase (n-C12:0) (EC 2.3.1.41), encoded by HPGAM_RS02805 and HPGAM_RS01130.
- 3-Oxododecanoyl-[acyl-carrier protein] + H+ + NADPH <=> (R)-3-Hydroxydodecanoyl-[acyl-carrier protein] + NADP+ in the cytoplasm. 3-oxoacyl-[acyl-carrier-protein] reductase (n-C12:0) (EC 1.1.1.100), encoded by HPGAM_RS02815 or HPGAM_RS02265 or WP_001160858.1.
- (R)-3-Hydroxydodecanoyl-[acyl-carrier protein] => H2O + trans-Dodec-2-enoyl-[acyl-carrier protein] in the cytoplasm. 3-hydroxyacyl-[acyl-carrier-protein] dehydratase (n-C12:0) (EC 4.2.1.59), no gene assigned.
- H+ + NADH + trans-Dodec-2-enoyl-[acyl-carrier protein] => Dodecanoyl-ACP (n-C12:0ACP) + NAD+ in the cytoplasm. enoyl-[acyl-carrier-protein] reductase (NADH) (n-C12:0) (EC 1.3.1.9), encoded by HPGAM_RS00980.
- Dodecanoyl-ACP (n-C12:0ACP) + H+ + Malonyl-[acyl-carrier protein] => 3-Oxotetradecanoyl-[acyl-carrier protein] + acyl carrier protein + CO2 in the cytoplasm. 3-oxoacyl-[acyl-carrier-protein] synthase (n-C14:0) (EC 2.3.1.41), encoded by HPGAM_RS02805 and HPGAM_RS01130.
- 3-Oxotetradecanoyl-[acyl-carrier protein] + H+ + NADPH <=> (R)-3-Hydroxytetradecanoyl-[acyl-carrier protein] + NADP+ in the cytoplasm. 3-oxoacyl-[acyl-carrier-protein] reductase (n-C14:0) (EC 1.1.1.100), encoded by HPGAM_RS02815 or HPGAM_RS02265 or WP_001160858.1.
- (R)-3-Hydroxytetradecanoyl-[acyl-carrier protein] => H2O + trans-Tetradec-2-enoyl-[acyl-carrier protein] in the cytoplasm. 3-hydroxyacyl-[acyl-carrier-protein] dehydratase (n-C14:0) (EC 4.2.1.59), no gene assigned.
- H+ + NADH + trans-Tetradec-2-enoyl-[acyl-carrier protein] => Myristoyl-ACP (n-C14:0ACP) + NAD+ in the cytoplasm. enoyl-[acyl-carrier-protein] reductase (NADH) (n-C14:0) (EC 1.3.1.9), encoded by HPGAM_RS00980.
- H+ + Malonyl-[acyl-carrier protein] + Myristoyl-ACP (n-C14:0ACP) => 3-Oxohexadecanoyl-[acyl-carrier protein] + acyl carrier protein + CO2 in the cytoplasm. 3-oxoacyl-[acyl-carrier-protein] synthase (n-C16:0) (EC 2.3.1.41), encoded by HPGAM_RS01130 and HPGAM_RS02805.
- 3-Oxohexadecanoyl-[acyl-carrier protein] + H+ + NADPH <=> R-3-hydroxypalmitoyl-[acyl-carrier protein] + NADP+ in the cytoplasm. 3-oxoacyl-[acyl-carrier-protein] reductase (n-C16:0) (EC 1.1.1.100), encoded by HPGAM_RS02265 or HPGAM_RS02815 or WP_001160858.1.
- R-3-hydroxypalmitoyl-[acyl-carrier protein] => H2O + trans-Hexadec-2-enoyl-[acyl-carrier protein] in the cytoplasm. 3-hydroxyacyl-[acyl-carrier-protein] dehydratase (n-C16:0) (EC 4.2.1.59), no gene assigned.
- H+ + NADH + trans-Hexadec-2-enoyl-[acyl-carrier protein] => NAD+ + Palmitoyl-ACP (n-C16:0ACP) in the cytoplasm. enoyl-[acyl-carrier-protein] reductase (NADH) (n-C16:0) (EC 1.3.1.9), encoded by HPGAM_RS00980.
- H+ + Malonyl-[acyl-carrier protein] + Palmitoyl-ACP (n-C16:0ACP) => 3-Oxooctadecanoyl-[acyl-carrier protein] + acyl carrier protein + CO2 in the cytoplasm. 3-oxoacyl-[acyl-carrier-protein] synthase (n-C18:0) (EC 2.3.1.41), encoded by HPGAM_RS01130 and HPGAM_RS02805.
- 3-Oxooctadecanoyl-[acyl-carrier protein] + H+ + NADPH <=> (R)-3-Hydroxyoctadecanoyl-[acyl-carrier protein] + NADP+ in the cytoplasm. 3-oxoacyl-[acyl-carrier-protein] reductase (n-C18:0) (EC 1.1.1.100), encoded by HPGAM_RS02815 or HPGAM_RS02265.
- (R)-3-Hydroxyoctadecanoyl-[acyl-carrier protein] => H2O + trans-octadec-2-enoyl-[acyl-carrier protein] in the cytoplasm. 3-hydroxyacyl-[acyl-carrier-protein] dehydratase (n-C18:0) (EC 4.2.1.59), no gene assigned.
- H+ + NADH + trans-octadec-2-enoyl-[acyl-carrier protein] => NAD+ + Octadecanoyl-ACP (n-C18:0ACP) in the cytoplasm. enoyl-[acyl-carrier-protein] reductase (NADH) (n-C18:0) (EC 1.3.1.9), encoded by HPGAM_RS00980.
- 3-Oxostearoyl-ACP + H+ + NADPH => 3-Hydroxystearoyl-ACP + NADP+ in the cytoplasm. Fatty Acid Synthase Polyunsaturated Fatty Acid Biosynthesis (EC 2.3.1.85), encoded by WP_001160858.1.

Genes: HPGAM_RS02265, HPGAM_RS02815, WP_001160858.1, HPGAM_RS02805, HPGAM_RS01130, HPGAM_RS00980

Subsystem: Fatty acid synthesis